Cardiolipin Biosynthesis CL(a-13:0/16:0/24:0/a-25:0) (SMP0234749)

Organism: Homo sapiens
Category: Metabolite Pathway / Metabolic

Summary
Cardiolipin (CL) is an important component of the inner mitochondrial membrane where it constitutes about 20% of the total lipid composition. It is essential for the optimal function of numerous enzymes that are involved in mitochondrial energy metabolism (Wikipedia). Cardiolipin biosynthesis occurs mainly in the mitochondria, but there also exists an alternative synthesis route for CDP-diacylglycerol that takes place in the endoplasmic reticulum. This second route may supplement this pathway. All membrane-localized enzymes are coloured dark green in the image. First, dihydroxyacetone phosphate (or glycerone phosphate) from glycolysis is used by the cytosolic enzyme glycerol-3-phosphate dehydrogenase [NAD(+)] to synthesize sn-glycerol 3-phosphate. Second, the mitochondrial outer membrane enzyme glycerol-3-phosphate acyltransferase esterifies an acyl-group to the sn-1 position of sn-glycerol 3-phosphate to form 1-acyl-sn-glycerol 3-phosphate (lysophosphatidic acid or LPA). Third, the enzyme 1-acyl-sn-glycerol-3-phosphate acyltransferase converts LPA into phosphatidic acid (PA or 1,2-diacyl-sn-glycerol 3-phosphate) by esterifying an acyl-group to the sn-2 position of the glycerol backbone. PA is then transferred to the inner mitochondrial membrane to continue cardiolipin synthesis. Fourth, magnesium-dependent phosphatidate cytidylyltransferase catalyzes the conversion of PA into CDP-diacylglycerol. Fifth, CDP-diacylglycerol--glycerol-3-phosphate 3-phosphatidyltransferase synthesizes phosphatidylglycerophosphate (PGP). Sixth, phosphatidylglycerophosphatase and protein-tyrosine phosphatase dephosphorylates PGP to form phosphatidylglycerol (PG). Last, cardiolipin synthase catalyzes the synthesis of cardiolipin by transferring a phosphatidyl group from a second CDP-diacylglycerol to PG. It requires a divalent metal cation cofactor.

Reactions among these elements
1. Dihydroxyacetone phosphate + NADH => Glycerol 3-phosphate + NAD; catalyst: Glycerol-3-phosphate dehydrogenase [NAD(+)], cytoplasmic (GPD1)
2. Anteisotridecanoyl-CoA + Glycerol 3-phosphate => Coenzyme A + LysoPA(a-13:0/0:0); catalyst: Glycerol-3-phosphate acyltransferase (GPAM)

Proteins
Glycerol-3-phosphate dehydrogenase [NAD(+)], cytoplasmic (GPD1, P21695); 1-Acyl-sn-glycerol-3-phosphate acyltransferase epsilon (AGPAT5, Q9NUQ2); Phosphatidate cytidylyltransferase 2 (CDS2, O95674); CDP-diacylglycerol--glycerol-3-phosphate 3-phosphatidyltransferase, mitochondrial (PGS1, Q32NB8); Phosphatidylglycerophosphatase and protein-tyrosine phosphatase 1 (PTPMT1, Q8WUK0); Cardiolipin synthase (CRLS1, Q9UJA2); Glycerol-3-phosphate acyltransferase

Genes in the diagram
GPAM

Metabolites
Anteisotridecanoyl-CoA; Coenzyme A; Cytidine monophosphate; Cytidine triphosphate; Dihydroxyacetone phosphate; Glycerol 3-phosphate; Hydrogen Ion; LysoPA(a-13:0/0:0); NAD; NADH; PG(16:0/16:0); Phosphate; Pyrophosphate; Water

References
PMID 16678169, PMID 21173190, PMID 22409430, PMID 18238778, PMID 16460752, PMID 24549054, PMID 7772607, PMID 14702039, PMID 17974005